# Nitrogen cycle - Mumia qirimensis
KEGG pathway mqr01310
Organism: Mumia qirimensis (Prokaryotes > Bacteria > Actinomycetota > Mumia)
Projected from a reference pathway through KEGG orthologs, so not all of it need apply to this organism.
Only part of this genome's gene assignments is listed here.
Class: Pathway map

[Dissimilatory nitrate reduction, nitrate => ammonia (module M00530, complete in this genome)]
Step 1: Nitrate => Nitrite. Nitrite + Acceptor + H2O <=> Nitrate + Reduced acceptor (R00798, EC 1.7.99.-). Catalysed by nitrate reductase / nitrite oxidoreductase, beta subunit: narH (AB3M34_21020); assimilatory nitrate reductase catalytic subunit: AB3M34_13555; nitrate reductase gamma subunit: narI (AB3M34_21010). Alternatively: Nitrate + Hydroquinone <=> Nitrite + Quinone + H2O (R09497, EC 1.7.5.1). Catalysed by nitrate reductase / nitrite oxidoreductase, beta subunit: narH; nitrate reductase gamma subunit: narI.
Step 2: Nitrite => Ammonia. Ammonia + 3 NAD+ + 2 H2O <=> Nitrite + 3 NADH + 3 H+ (R00787, EC 1.7.1.15). Catalysed by nitrite reductase (NADH) large subunit: nirB (AB3M34_13545); nitrite reductase (NADH) small subunit: nirD (AB3M34_03250), nirD (AB3M34_13540).

[Modules complete in this genome]
Dissimilatory nitrate reduction, nitrate => ammonia (M00530)
